YL27 (AGStecher/OMM12-Resource): mitochondrial NADPH production (yeast)
Organism: an organism or community that the file does not name
8 reactions and 10 genes.

1. ATP:NAD+ 2'-phosphotransferase (rxn00077_c0), EC 2.7.1.23
   ATP + NAD → H+ + ADP + NADP  (cytosol)
   Genes: QQR10007_1

2. ATP:NADH 2'-phosphotransferase (rxn00078_c0), EC 2.7.1.86, 2.7.1.96
   ATP + NADH → H+ + ADP + NADPH  (cytosol)
   Genes: QQR10007_1

3. NADH:ubiquinone oxidoreductase (rxn06108_c0), EC 7.1.1.2, 1.6.5.3
   H+ + NADH + Q → NAD + QH2  (cytosol)
   Genes: (QQR08468_1 and QQR08469_1 and QQR08479_1 and QQR08480_1 and QQR08830_1 and QQR08831_1 and QQR08832_1 and QQR08834_1) or QQR09240_1

4. NAD kinase (GTP) (rxn10056_c0), EC 2.7.1.23
   NAD + GTP → H+ + NADP + GDP  (cytosol)
   Genes: QQR10007_1

5. NAD kinase (dATP) (rxn10057_c0), EC 2.7.1.23
   NAD + dATP → H+ + NADP + dADP  (cytosol)
   Genes: QQR10007_1

6. NAD kinase (dGTP) (rxn10058_c0), EC 2.7.1.23
   NAD + dGTP → H+ + NADP + dGDP  (cytosol)
   Genes: QQR10007_1

7. NAD kinase (dCTP) (rxn10059_c0), EC 2.7.1.23
   NAD + dCTP → H+ + NADP + dCDP  (cytosol)
   Genes: QQR10007_1

8. NAD kinase (dTTP) (rxn10060_c0), EC 2.7.1.23
   NAD + TTP → H+ + NADP + dTDP  (cytosol)
   Genes: QQR10007_1